selenate reduction in Isoalcanivorax pacificus
Subsystem of Alcanivorax-pacificus (paromita98/RECONSTRUCTION-OF-GENOME-SCALE-METABOLIC-MODEL), a genome-scale metabolic model of Isoalcanivorax pacificus. It holds 3 reactions and 2 genes.

reaction | equation | compartment | EC | gene rule | PMID
rxn00379_c0: ATP:sulfate adenylyltransferase | ATP + Sulfate <-> PPi + APS | cytosol | 2.7.7.4 | NZ_CP004387_1_2317683_2316370 and NZ_CP004387_1_2318721_2317810 | -
rxn03983_c0: AMP,sulfite:glutathione-disulfide oxidoreductase (adenosine-5'-phosphosulfate-forming) | 2 GSH + APS -> H+ + Oxidized glutathione + AMP + Sulfite | cytosol | 1.8.4.9 | - | -
rxn03373_c0: ATP:selenate adenylyltransferase | ATP + Selenate -> PPi + H+ + Adenylylselenate | cytosol | 2.7.7.4 | NZ_CP004387_1_2317683_2316370 and NZ_CP004387_1_2318721_2317810 | -

Genes: NZ_CP004387_1_2317683_2316370, NZ_CP004387_1_2318721_2317810